One subsystem of SRR9219861.asm1 (Gibbons-Lab/2021_microbiome_course_data), a genome-scale metabolic model of an organism or community that the file does not name: 4 reactions and 7 genes.
The model file names no subsystems; reactions are grouped by the subsystem or pathway that their identifiers have in BiGG, VMH, KEGG or MetaCyc, so a group may be only a fragment of its pathway.

reaction | equation | compartment | EC | gene rule | PMID
Fatty acid biosynthesis (n-C14:1) | Dodecanoyl-ACP (n-C12:0ACP) + 2 H+ + Malonyl-[acyl-carrier protein] + Nicotinamide adenine dinucleotide phosphate - reduced → Acyl carrier protein + CO2 + H2O + Nicotinamide adenine dinucleotide phosphate + Cis-tetradec-7-enoyl-[acyl-carrier protein] (n-C14:1) | cytosol | - | (k141_241_49 and k141_241_52 and k141_34_46) or (k141_241_49 and k141_241_51 and k141_241_52 and k141_34_46) | -
B-ketoacyl synthetase (octadecanoate) | Acetyl-CoA + 23 H+ + 8 Malonyl CoA + 16 Nicotinamide adenine dinucleotide phosphate - reduced → 8 CO2 + 9 Coenzyme A + 7 H2O + 16 Nicotinamide adenine dinucleotide phosphate + Octadecanoate (n-C18:0) | cytosol | 2.3.1.41 | (k141_241_49 and k141_241_51 and k141_241_52 and k141_241_53 and k141_265_35) or (k141_241_49 and k141_241_51 and k141_241_52 and k141_241_53 and k141_252_78 and k141_34_46) | -
B-ketoacyl synthetase (n-C18:1) | Acetyl-CoA + 22 H+ + 8 Malonyl CoA + 15 Nicotinamide adenine dinucleotide phosphate - reduced → 8 CO2 + 9 Coenzyme A + 7 H2O + 15 Nicotinamide adenine dinucleotide phosphate + Octadecenoate (n-C18:1) | cytosol | - | (k141_241_49 and k141_241_51 and k141_241_52 and k141_241_53 and k141_265_35) or (k141_241_49 and k141_241_51 and k141_241_52 and k141_241_53 and k141_252_78 and k141_34_46) | -
B-ketoacyl synthetase (n-C16:1) | Acetyl-CoA + 19 H+ + 7 Malonyl CoA + 13 Nicotinamide adenine dinucleotide phosphate - reduced → 7 CO2 + 8 Coenzyme A + 6 H2O + Hexadecenoate (n-C16:1) + 13 Nicotinamide adenine dinucleotide phosphate | cytosol | - | (k141_241_49 and k141_241_51 and k141_241_52 and k141_241_53 and k141_265_35) or (k141_241_49 and k141_241_51 and k141_241_52 and k141_241_53 and k141_252_78 and k141_34_46) | -

Subsystem: Fatty acid synthesis